One subsystem of YK0002 (franciscozorrilla/melanie_screen_GEMs), a genome-scale metabolic model of an organism or community that the file does not name: 3 reactions and 1 gene.
The model file names no subsystems; reactions are grouped by the subsystem or pathway that their identifiers have in BiGG, VMH, KEGG or MetaCyc, so a group may be only a fragment of its pathway.

reaction | equation | compartment | EC | gene rule | PMID
4-aminobutyrate/glutamate antiport | 4-Aminobutanoate [cytosol] + L-Glutamate [extracellular space] <-> L-Glutamate [cytosol] + 4-Aminobutanoate [extracellular space] | several | - | - | -
3-hydroxycinnamic acid transport via proton symport, reversible | 3-hydroxycinnamic acid [extracellular space] + H+ [extracellular space] <-> 3-hydroxycinnamic acid [cytosol] + H+ [cytosol] | several | - | NZ_CP030105_1_1729 | -
3-(3-hydroxyphenyl)propionate transport via proton symport, reversible | 3-(3-hydroxy-phenyl)propionate [extracellular space] + H+ [extracellular space] <-> 3-(3-hydroxy-phenyl)propionate [cytosol] + H+ [cytosol] | several | - | NZ_CP030105_1_1729 | -

Subsystem: Putative Transporters